Cholesterol metabolism in Enterobacter cloacae subsp dissolvens SDM
Subsystem of AGORA2 Enterobacter cloacae subsp dissolvens SDM, a genome-scale metabolic model of Enterobacter cloacae subsp dissolvens SDM, version 2.01. It holds 5 reactions and 8 genes.

1. Dimethylallyltranstransferase (DMATT), EC 2.5.1.1
   Dimethylallyl diphosphate + Isopentenyl diphosphate → Geranyl diphosphate + Diphosphate  (cytosol)
   Genes: unknown gene and (A3UG_RS20475 or WP_014833444.1) and unknown gene and (A3UG_RS05125 or WP_014830869.1)

2. Geranyltranstransferase (GRTT), EC 2.5.1.10
   Geranyl diphosphate + Isopentenyl diphosphate → Farnesyl diphosphate + Diphosphate  (cytosol)
   Genes: (unknown gene and (A3UG_RS05125 or WP_014830869.1) and unknown gene and (WP_014833444.1 or A3UG_RS20475)) or (A3UG_RS05125 or WP_014830869.1)

3. Farnesyltranstransferase (FRTT), EC 2.5.1.29
   Farnesyl diphosphate + Isopentenyl diphosphate → 2-trans,6-trans,10-trans-geranylgeranyl diphosphate(3-) + Diphosphate  (cytosol)
   Genes: A3UG_RS20475 or WP_014833444.1

4. Farnesyltranstransferase (Trans, Trans, Cis-Geranylgeranyl Diphosphate-Generating) (FT), EC 2.5.1.-
   Farnesyl diphosphate + Isopentenyl diphosphate → Diphosphate + trans,trans,cis-Geranylgeranyl diphosphate  (cytosol)
   Genes: A3UG_RS04195

5. Squalene epoxidase (nad[c]) (SQLE)
   proton + Nicotinamide adenine dinucleotide - reduced + O2 + squalene → (S)-2,3-epoxysqualene + Water + Nicotinamide adenine dinucleotide  (cytosol)
   Genes: WP_014831620.1 or WP_014831628.1 or WP_014833772.1

Genes: A3UG_RS20475, WP_014833444.1, A3UG_RS05125, WP_014830869.1, A3UG_RS04195, WP_014831620.1, WP_014831628.1, WP_014833772.1